Published model iSO783: Phenylalanine metabolism
Organism: Shewanella oneidensis MR-1
1 reaction and 1 gene.
The model file names no subsystems; reactions are grouped by the subsystem or pathway that their identifiers have in BiGG, VMH, KEGG or MetaCyc, so a group may be only a fragment of its pathway.

- o2 + phe-L + thbpt → dhbpt + h2o + tyr-L in the cytoplasm. PHE4MO, encoded by SO1666.